8-amino-7-oxononanoate biosynthesis I in an organism or community that the file does not name
Subsystem of GCA_010669225.1 (dienerlab/2026_strain_course), a genome-scale metabolic model of an organism or community that the file does not name. It holds 76 reactions and 7 genes.

1. 6-Carboxyhexanoyl-CoA:L-alanine C-carboxyhexanoyltransferase (decarboxylating) (rxn02297_c0), EC 2.3.1.47
   H+ + L-Alanine + Pimeloyl-CoA => CO2 + CoA + 8-Amino-7-oxononanoate  (cytosol)
   Genes: CP048627_1_1743

2. Dodecanoyl-[acyl-carrier protein]:malonyl-CoA C-acyltransferase(decarboxylating, oxoacyl- and enoyl-reducing) (rxn05324_c0), EC 1.3.1.9
   H+ + NADH + (2E)-Dodecenoyl-[acp] => NAD + Dodecanoyl-ACP  (cytosol)
   Genes: CP048627_1_1223 or CP048627_1_1764 or CP048627_1_573

3. dodecanoyl-[acyl-carrier-protein]:malonyl-[acyl-carrier-protein] C-acyltransferase (decarboxylating) (rxn05345_c0), EC 2.3.1.179, 2.3.1.41
   H+ + Dodecanoyl-ACP + Malonyl-acyl-carrierprotein- => CO2 + 3-oxotetradecanoyl-acp + ACP  (cytosol)
   Genes: CP048627_1_572 or CP048627_1_575 or CP048627_1_578

4. (3R)-3-Hydroxytetradecanoyl-[acyl-carrier-protein]:NADP+ oxidoreductase (rxn05342_c0), EC 2.3.1.85, 2.3.1.86
   NADP + HMA <=> H+ + NADPH + 3-oxotetradecanoyl-acp  (cytosol)
   Genes: CP048627_1_575

5. (3R)-3-Hydroxybutanoyl-[acyl-carrier-protein] hydro-lyase (rxn05329_c0), EC 4.2.1.59
   (R)-3-Hydroxybutanoyl-[acyl-carrier protein] => H2O + But-2-enoyl-[acyl-carrier protein]  (cytosol)

6. Butyryl-[acyl-carrier protein]:malonyl-CoA C-acyltransferase(decarboxylating, oxoacyl- and enoyl-reducing) (rxn05322_c0), EC 1.3.1.9
   H+ + NADH + But-2-enoyl-[acyl-carrier protein] => NAD + Butyryl-ACP  (cytosol)
   Genes: CP048627_1_1223 or CP048627_1_1764 or CP048627_1_573

7. butyryl-[acyl-carrier protein]:malonyl-[acyl-carrier-protein] C-acyltransferase (decarboxylating) (rxn05346_c0), EC 2.3.1.179, 2.3.1.41
   H+ + Butyryl-ACP + Malonyl-acyl-carrierprotein- => CO2 + 3-Oxohexanoyl-[acp] + ACP  (cytosol)
   Genes: CP048627_1_572 or CP048627_1_575 or CP048627_1_578

8. (3R)-3-Hydroxyhexanoyl-[acyl-carrier-protein]:NADP+ oxidoreductase (rxn05337_c0), EC 2.3.1.85, 2.3.1.86
   NADP + D-3-Hydroxyhexanoyl-[acp] <=> H+ + NADPH + 3-Oxohexanoyl-[acp]  (cytosol)
   Genes: CP048627_1_575

9. 3-hydroxyacyl-[acyl-carrier-protein] dehydratase (n-C4:0) (rxn07981_c0), EC 4.2.1.59
   (R)-3-Hydroxyacyl-[acyl-carrier protein] <=> H2O + But-2-enoyl-[acyl-carrier protein]  (cytosol)

10. (3R)-3-Hydroxybutanoyl-[acyl-carrier-protein] hydro-lyase (rxn05330_c0), EC 2.3.1.85, 2.3.1.86
   D-3-Hydroxyhexanoyl-[acp] <=> H2O + (2E)-Hexenoyl-[acp]  (cytosol)
   Genes: CP048627_1_575

11. Hexanoyl-[acyl-carrier protein]:malonyl-CoA C-acyltransferase(decarboxylating, oxoacyl- and enoyl-reducing) (rxn05326_c0), EC 1.3.1.9
   H+ + NADH + (2E)-Hexenoyl-[acp] => NAD + Hexanoyl-ACP  (cytosol)
   Genes: CP048627_1_1223 or CP048627_1_1764 or CP048627_1_573

12. hexanoyl-[acyl-carrier protein]:malonyl-[acyl-carrier-protein] C-acyltransferase (decarboxylating) (rxn05350_c0), EC 2.3.1.179, 2.3.1.41
   H+ + Hexanoyl-ACP + Malonyl-acyl-carrierprotein- => CO2 + 3-oxooctanoyl-acp + ACP  (cytosol)
   Genes: CP048627_1_572 or CP048627_1_575 or CP048627_1_578

13. (3R)-3-Hydroxyoctanoyl-[acyl-carrier-protein]:NADP+ oxidoreductase (rxn05341_c0), EC 2.3.1.85, 2.3.1.86
   NADP + (R)-3-Hydroxyoctanoyl-[acyl-carrier protein] <=> H+ + NADPH + 3-oxooctanoyl-acp  (cytosol)
   Genes: CP048627_1_575

14. (3R)-3-Hydroxypalmitoyl-[acyl-carrier-protein] hydro-lyase (rxn05332_c0), EC 2.3.1.85, 2.3.1.86
   R-3-hydroxypalmitoyl-acyl-carrierprotein- <=> H2O + (2E)-Hexadecenoyl-[acp]  (cytosol)
   Genes: CP048627_1_575

15. Hexadecanoyl-[acyl-carrier protein]:malonyl-CoA C-acyltransferase(decarboxylating, oxoacyl- and enoyl-reducing) (rxn05328_c0), EC 1.3.1.9
   H+ + NADH + (2E)-Hexadecenoyl-[acp] => NAD + hexadecanoyl-acp  (cytosol)
   Genes: CP048627_1_1223 or CP048627_1_1764 or CP048627_1_573

16. trans hexadecenoyl-[acp] reductase (rxn08392_c0), EC 1.3.1.9
   H+ + NADH + (2E)-Hexadecenoyl-[acp] => NAD + Palmitoyl-ACP  (cytosol)
   Genes: CP048627_1_1223 or CP048627_1_1764 or CP048627_1_573

17. 3-oxoacyl-[acyl-carrier-protein] synthase (n-C18:0) (rxn08001_c0), EC 2.3.1.179, 2.3.1.41
   H+ + Malonyl-acyl-carrierprotein- + Palmitoyl-ACP => CO2 + ACP + 3-Oxooctadecanoyl-[acyl-carrier protein]  (cytosol)
   Genes: CP048627_1_578

18. 3-oxoacyl-[acyl-carrier-protein] reductase (n-C18:0) (rxn07992_c0), EC 1.1.1.100
   H+ + NADPH + 3-Oxooctadecanoyl-[acyl-carrier protein] <=> NADP + R-3-Hydroxyoctadecanoyl-acyl-carrierprotein-  (cytosol)

19. 3-hydroxyacyl-[acyl-carrier-protein] dehydratase (n-C18:0) (rxn07979_c0), EC 4.2.1.59
   R-3-Hydroxyoctadecanoyl-acyl-carrierprotein- => H2O + trans-octadec-2-enoyl-[acyl-carrier protein]  (cytosol)

20. (3R)-3-Hydroxybutanoyl-[acyl-carrier-protein] hydro-lyase (rxn05334_c0), EC 2.3.1.85, 2.3.1.86
   (R)-3-Hydroxyoctanoyl-[acyl-carrier protein] => H2O + (2E)-Octenoyl-[acp]  (cytosol)
   Genes: CP048627_1_575

21. Octanoyl-[acyl-carrier protein]:malonyl-CoA C-acyltransferase(decarboxylating, oxoacyl- and enoyl-reducing) (rxn05325_c0), EC 1.3.1.9
   H+ + NADH + (2E)-Octenoyl-[acp] => NAD + Octanoyl-ACP  (cytosol)
   Genes: CP048627_1_1223 or CP048627_1_1764 or CP048627_1_573

22. Octanoyl-[acyl-carrier protein]:malonyl-[acyl-carrier-protein] C-acyltransferase (decarboxylating) (rxn05343_c0), EC 2.3.1.179, 2.3.1.41
   H+ + Octanoyl-ACP + Malonyl-acyl-carrierprotein- => CO2 + 3-oxodecanoyl-acp + ACP  (cytosol)
   Genes: CP048627_1_572 or CP048627_1_575 or CP048627_1_578

23. (3R)-3-Hydroxydecanoyl-[acyl-carrier-protein]:NADP+ oxidoreductase (rxn05338_c0), EC 2.3.1.85, 2.3.1.86
   H+ + NADPH + 3-oxodecanoyl-acp => NADP + (R)-3-Hydroxydecanoyl-[acyl-carrier protein]  (cytosol)
   Genes: CP048627_1_575

24. (3R)-3-Hydroxybutanoyl-[acyl-carrier-protein] hydro-lyase (rxn05333_c0), EC 2.3.1.85, 2.3.1.86
   (R)-3-Hydroxydecanoyl-[acyl-carrier protein] <=> H2O + (2E)-Decenoyl-[acp]  (cytosol)
   Genes: CP048627_1_575

25. Decanoyl-[acyl-carrier protein]:malonyl-CoA C-acyltransferase(decarboxylating, oxoacyl- and enoyl-reducing) (rxn05327_c0), EC 1.3.1.9
   H+ + NADH + (2E)-Decenoyl-[acp] => NAD + Decanoyl-ACP  (cytosol)
   Genes: CP048627_1_1223 or CP048627_1_1764 or CP048627_1_573

26. Decanoyl-[acyl-carrier protein]:malonyl-[acyl-carrier-protein] C-acyltransferase (decarboxylating) (rxn05348_c0), EC 2.3.1.179, 2.3.1.41
   H+ + Decanoyl-ACP + Malonyl-acyl-carrierprotein- => CO2 + 3-oxododecanoyl-acp + ACP  (cytosol)
   Genes: CP048627_1_572 or CP048627_1_575 or CP048627_1_578

27. (3R)-3-Hydroxydodecanoyl-[acyl-carrier-protein]:NADP+ oxidoreductase (rxn05340_c0), EC 2.3.1.85, 2.3.1.86
   NADP + D-3-Hydroxydodecanoyl-[acp] <=> H+ + NADPH + 3-oxododecanoyl-acp  (cytosol)
   Genes: CP048627_1_575

28. (3R)-3-Hydroxypalmitoyl-[acyl-carrier-protein] hydro-lyase (rxn05335_c0), EC 2.3.1.85, 2.3.1.86
   HMA <=> H2O + (2E)-Tetradecenoyl-[acp]  (cytosol)
   Genes: CP048627_1_575

29. Tetradecanoyl-[acyl-carrier protein]:malonyl-CoA C-acyltransferase(decarboxylating, oxoacyl- and enoyl-reducing) (rxn05323_c0), EC 1.3.1.9
   H+ + NADH + (2E)-Tetradecenoyl-[acp] => NAD + Myristoyl-ACP  (cytosol)
   Genes: CP048627_1_1223 or CP048627_1_1764 or CP048627_1_573

30. Tetradecanoyl-[acyl-carrier protein]:malonyl-[acyl-carrier-protein] C-acyltransferase (decarboxylating) (rxn05344_c0), EC 2.3.1.179, 2.3.1.41
   H+ + Myristoyl-ACP + Malonyl-acyl-carrierprotein- => CO2 + 3-oxohexadecanoyl-acp + ACP  (cytosol)
   Genes: CP048627_1_572 or CP048627_1_575 or CP048627_1_578

31. (3R)-3-Hydroxypalmitoyl-[acyl-carrier-protein]:NADP+ oxidoreductase (rxn05336_c0), EC 2.3.1.85, 2.3.1.86
   NADP + R-3-hydroxypalmitoyl-acyl-carrierprotein- <=> H+ + NADPH + 3-oxohexadecanoyl-acp  (cytosol)
   Genes: CP048627_1_575

32. (3R)-3-Hydroxybutanoyl-[acyl-carrier protein]:NADP+ oxidoreductase (rxn05339_c0), EC 2.3.1.85, 2.3.1.86
   NADP + (R)-3-Hydroxybutanoyl-[acyl-carrier protein] <=> H+ + NADPH + Acetoacetyl-ACP  (cytosol)
   Genes: CP048627_1_575

33. Acyl-[acyl-carrier-protein]:malonyl-[acyl-carrier-protein] C-acyltransferase (decarboxylating) (rxn05347_c0), EC 2.3.1.179, 2.3.1.41
   H+ + Malonyl-acyl-carrierprotein- + Acetyl-ACP => CO2 + Acetoacetyl-ACP + ACP  (cytosol)
   Genes: CP048627_1_572 or CP048627_1_575 or CP048627_1_578

34. 4-methyl-3-oxo-hexanoyl-ACP:NADP+ oxidoreductase (rxn05360_c0), EC 1.1.1.100
   H+ + NADPH + 4-methyl-3-oxo-hexanoyl-ACP <=> NADP + 4-methyl-3-hydroxy-hexanoyl-ACP  (cytosol)

35. 6-methyl-3-oxo-octanoyl-ACP:NADP+ oxidoreductase (rxn05364_c0), EC 1.1.1.100
   H+ + NADPH + 6-methyl-3-oxo-octanoyl-ACP <=> NADP + 6-methyl-3-hydroxy-octanoyl-ACP  (cytosol)

36. 8-methyl-3-oxo-decanoyl-ACP:NADP+ oxidoreductase (rxn05368_c0), EC 1.1.1.100
   H+ + NADPH + 8-methyl-3-oxo-decanoyl-ACP <=> NADP + 8-methyl-3-hydroxy-decanoyl-ACP  (cytosol)

37. 10-methyl-3-oxo-dodecanoyl-ACP:NADP+ oxidoreductase (rxn05372_c0), EC 1.1.1.100
   H+ + NADPH + 10-methyl-3-oxo-dodecanoyl-ACP <=> NADP + 10-methyl-3-hydroxy-dodecanoyl-ACP  (cytosol)

38. 12-methyl-3-oxo-tetra-decanoyl-ACP:NADP+ oxidoreductase (rxn05376_c0), EC 1.1.1.100
   H+ + NADPH + 12-methyl-3-oxo-tetra-decanoyl-ACP <=> NADP + 12-methyl-3-hydroxy-tetra-decanoyl-ACP  (cytosol)

39. 14-methyl-3-oxo-hexa-decanoyl-ACP:NADP+ oxidoreductase (rxn05380_c0), EC 1.1.1.100
   H+ + NADPH + 14-methyl-3-oxo-hexa-decanoyl-ACP <=> NADP + 14-methyl-3-hydroxy-hexa-decanoyl-ACP  (cytosol)

40. 5-methyl-3-oxo-hexanoyl-ACP:NADP+ oxidoreductase (rxn05385_c0), EC 1.1.1.100
   H+ + NADPH + 5-methyl-3-oxo-hexanoyl-ACP <=> NADP + 5-methyl-3-hydroxy-hexanoyl-ACP  (cytosol)

41. 7-methyl-3-oxo-octanoyl-ACP:NADP+ oxidoreductase (rxn05389_c0), EC 1.1.1.100
   H+ + NADPH + 7-methyl-3-oxo-octanoyl-ACP <=> NADP + 7-methyl-3-hydroxy-octanoyl-ACP  (cytosol)

42. 9-methyl-3-oxo-decanoyl-ACP:NADP+ oxidoreductase (rxn05393_c0), EC 1.1.1.100
   H+ + NADPH + 9-methyl-3-oxo-decanoyl-ACP <=> NADP + 9-methyl-3-hydroxy-decanoyl-ACP  (cytosol)

43. 11-methyl-3-oxo-dodecanoyl-ACP:NADP+ oxidoreductase (rxn05397_c0), EC 1.1.1.100
   H+ + NADPH + 11-methyl-3-oxo-dodecanoyl-ACP <=> NADP + 11-methyl-3-hydroxy-dodecanoyl-ACP  (cytosol)

44. 13-methyl-3-oxo-tetra-decanoyl-ACP:NADP+ oxidoreductase (rxn05401_c0), EC 1.1.1.100
   H+ + NADPH + 13-methyl-3-oxo-tetra-decanoyl-ACP <=> NADP + 13-methyl-3-hydroxy-tetra-decanoyl-ACP  (cytosol)

45. 15-methyl-3-oxo-hexa-decanoyl-ACP:NADP+ oxidoreductase (rxn05405_c0), EC 1.1.1.100
   H+ + NADPH + 15-methyl-3-oxo-hexa-decanoyl-ACP <=> NADP + 15-methyl-3-hydroxy-hexa-decanoyl-ACP  (cytosol)

46. 4-methyl-3-oxo-pentanoyl-ACP:NADP+ oxidoreductase (rxn05410_c0), EC 1.1.1.100
   H+ + NADPH + 4-methyl-3-oxo-pentanoyl-ACP <=> NADP + 4-methyl-3-hydroxy-pentanoyl-ACP  (cytosol)

47. 6-methyl-3-oxo-heptanoyl-ACP:NADP+ oxidoreductase (rxn05414_c0), EC 1.1.1.100
   H+ + NADPH + 6-methyl-3-oxo-heptanoyl-ACP <=> NADP + 6-methyl-3-hydroxy-heptanoyl-ACP  (cytosol)

48. 8-methyl-3-oxo-nonanoyl-ACP:NADP+ oxidoreductase (rxn05418_c0), EC 1.1.1.100
   H+ + NADPH + 8-methyl-3-oxo-nonanoyl-ACP <=> NADP + 8-methyl-3-hydroxy-nonanoyl-ACP  (cytosol)

49. 10-methyl-3-oxo-undecanoyl-ACP:NADP+ oxidoreductase (rxn05422_c0), EC 1.1.1.100
   H+ + NADPH + 10-methyl-3-oxo-undecanoyl-ACP <=> NADP + 10-methyl-3-hydroxy-undecanoyl-ACP  (cytosol)

50. 12-methyl-3-oxo-tridecanoyl-ACP:NADP+ oxidoreductase (rxn05426_c0), EC 1.1.1.100
   H+ + NADPH + 12-methyl-3-oxo-tridecanoyl-ACP <=> NADP + 12-methyl-3-hydroxy-tridecanoyl-ACP  (cytosol)

51. 14-methyl-3-oxo-pentadecanoyl-ACP:NADP+ oxidoreductase (rxn05430_c0), EC 1.1.1.100
   H+ + NADPH + 14-methyl-3-oxo-pentadecanoyl-ACP <=> NADP + 14-methyl-3-hydroxy-pentadecanoyl-ACP  (cytosol)

52. 3-Hydroxyoctodecanoyl-ACP:NADP+ oxidoreductase (rxn05461_c0), EC 1.1.1.100
   H+ + NADPH + 3-Oxooctodecanoyl-ACP <=> NADP + 3-Hydroxyoctodecanoyl-ACP  (cytosol)

53. acyl-[acyl-carrier-protein]:NAD+ oxidoreductase (rxn05994_c0), EC 1.3.1.9
   H+ + NADH + trans-2,3-Dehydroacyl-[acyl-carrier protein] => NAD + Acyl-[acyl-carrier protein]  (cytosol)
   Genes: CP048627_1_1223 or CP048627_1_1764 or CP048627_1_573

54. (3R)-3-Hydroxypalmitoyl-[acyl-carrier protein] hydro-lyase (rxn06698_c0), EC 4.2.1.59
   R-3-hydroxypalmitoyl-acyl-carrierprotein- <=> H2O + 2-Hexadecenoyl-[acyl-carrier protein]  (cytosol)

55. rxn07579 (rxn07579_c0), EC 1.3.1.9
   H+ + NADH + (2E)-Octadecenoyl-[acp] => NAD + Stearoyl-[acyl-carrier protein]  (cytosol)
   Genes: CP048627_1_1223 or CP048627_1_1764 or CP048627_1_573

56. 3-oxoacyl-[acyl-carrier-protein] synthase (n-C12:1) (rxn07997_c0), EC 2.3.1.179, 2.3.1.41
   H+ + Malonyl-acyl-carrierprotein- + cis-dec-3-enoyl-[acyl-carrier protein] => CO2 + ACP + 3-oxo-cis-dodec-5-enoyl-[acyl-carrier protein]  (cytosol)
   Genes: CP048627_1_578

57. 3-oxoacyl-[acyl-carrier-protein] reductase (n-C12:1) (rxn07987_c0), EC 1.1.1.100
   H+ + NADPH + 3-oxo-cis-dodec-5-enoyl-[acyl-carrier protein] <=> NADP + (R)-3-hydroxy-cis-dodec-5-enoyl-[acyl-carrier protein]  (cytosol)

58. 3-hydroxyacyl-[acyl-carrier-protein] dehydratase (n-C12:1) (rxn07976_c0), EC 4.2.1.59
   (R)-3-hydroxy-cis-dodec-5-enoyl-[acyl-carrier protein] => H2O + trans-3-cis-5-dodecenoyl-[acyl-carrier protein]  (cytosol)

59. enoyl-[acyl-carrier-protein] reductase (NADH) (n-C12:1) (rxn08386_c0), EC 1.3.1.9
   H+ + NADH + trans-3-cis-5-dodecenoyl-[acyl-carrier protein] <=> NAD + cis-dodec-5-enoyl-[acyl-carrier protein]  (cytosol)
   Genes: CP048627_1_1223 or CP048627_1_1764 or CP048627_1_573

60. 3-oxoacyl-[acyl-carrier-protein] synthase (n-C14:1) (rxn07998_c0), EC 2.3.1.179, 2.3.1.41
   H+ + Malonyl-acyl-carrierprotein- + cis-dodec-5-enoyl-[acyl-carrier protein] => CO2 + ACP + 3-oxo-cis-myristol-7-eoyl-[acyl-carrier protein]  (cytosol)
   Genes: CP048627_1_578

61. 3-oxoacyl-[acyl-carrier-protein] reductase (n-C14:1) (rxn07989_c0), EC 1.1.1.100
   H+ + NADPH + 3-oxo-cis-myristol-7-eoyl-[acyl-carrier protein] <=> NADP + (R)-3-hydroxy-cis-myristol-7-eoyl-[acyl-carrier protein]  (cytosol)

62. 3-hydroxyacyl-[acyl-carrier-protein] dehydratase (n-C14:1) (rxn07977_c0), EC 4.2.1.59
   (R)-3-hydroxy-cis-myristol-7-eoyl-[acyl-carrier protein] => H2O + trans-3-cis-7-myristoleoyl-[acyl-carrier protein]  (cytosol)

63. enoyl-[acyl-carrier-protein] reductase (NADH) (n-C14:1) (rxn08390_c0), EC 1.3.1.9
   H+ + NADH + trans-3-cis-7-myristoleoyl-[acyl-carrier protein] <=> NAD + Tetradecenoyl-ACP  (cytosol)
   Genes: CP048627_1_1223 or CP048627_1_1764 or CP048627_1_573

64. 3-oxoacyl-[acyl-carrier-protein] synthase (n-C16:1) (rxn08000_c0), EC 2.3.1.179, 2.3.1.41
   H+ + Malonyl-acyl-carrierprotein- + Tetradecenoyl-ACP => CO2 + ACP + 3-oxo-cis-palm-9-eoyl-[acyl-carrier protein]  (cytosol)
   Genes: CP048627_1_578

65. 3-oxoacyl-[acyl-carrier-protein] reductase (n-C16:1) (rxn07991_c0), EC 1.1.1.100
   H+ + NADPH + 3-oxo-cis-palm-9-eoyl-[acyl-carrier protein] <=> NADP + (R)-3-hydroxy-cis-palm-9-eoyl-[acyl-carrier protein]  (cytosol)

66. 3-hydroxyacyl-[acyl-carrier-protein] dehydratase (n-C16:1) (rxn07978_c0), EC 4.2.1.59
   (R)-3-hydroxy-cis-palm-9-eoyl-[acyl-carrier protein] => H2O + trans-3-cis-9-palmitoleoyl-[acyl-carrier protein]  (cytosol)

67. enoyl-[acyl-carrier-protein] reductase (NADH) (n-C16:1) (rxn08394_c0), EC 1.3.1.9
   H+ + NADH + trans-3-cis-9-palmitoleoyl-[acyl-carrier protein] <=> NAD + Hexadecenoyl-ACP  (cytosol)
   Genes: CP048627_1_1223 or CP048627_1_1764 or CP048627_1_573

68. 3-oxoacyl-[acyl-carrier-protein] synthase (n-C18:1) (rxn08002_c0), EC 2.3.1.179, 2.3.1.41
   H+ + Malonyl-acyl-carrierprotein- + Hexadecenoyl-ACP => CO2 + ACP + 3-oxo-cis-vacc-11-enoyl-[acyl-carrier protein]  (cytosol)
   Genes: CP048627_1_578

69. 3-oxoacyl-[acyl-carrier-protein] reductase (n-C18:1) (rxn07993_c0), EC 1.1.1.100
   H+ + NADPH + 3-oxo-cis-vacc-11-enoyl-[acyl-carrier protein] <=> NADP + (R)-3-hydroxy-cis-vacc-11-enoyl-[acyl-carrier protein]  (cytosol)

70. 3-hydroxyacyl-[acyl-carrier-protein] dehydratase (n-C18:1) (rxn07980_c0), EC 4.2.1.59
   (R)-3-hydroxy-cis-vacc-11-enoyl-[acyl-carrier protein] => H2O + trans-3-cis-11-vacceoyl-[acyl-carrier protein]  (cytosol)

71. enoyl-[acyl-carrier-protein] reductase (NADH) (n-C18:1) (rxn08398_c0), EC 1.3.1.9
   H+ + NADH + trans-3-cis-11-vacceoyl-[acyl-carrier protein] <=> NAD + Octadecenoyl-ACP  (cytosol)
   Genes: CP048627_1_1223 or CP048627_1_1764 or CP048627_1_573

72. b-ketoacyl synthetase (Iso-C14:0) (rxn13667_c0), EC 2.3.1.179, 2.3.1.41
   12 H+ + 8 NADPH + 4 Malonyl-acyl-carrierprotein- + Iso-C6:0 ACP => 4 H2O + 4 CO2 + 8 NADP + 4 ACP + Iso-C14:0 ACP  (cytosol)
   Genes: CP048627_1_578

73. b-ketoacyl synthetase (Iso-C15:0) (rxn13668_c0), EC 2.3.1.179, 2.3.1.41
   12 H+ + 8 NADPH + 4 Malonyl-acyl-carrierprotein- + Iso-C7:0 ACP => 4 H2O + 4 CO2 + 8 NADP + 4 ACP + iso-C15:0 ACP  (cytosol)
   Genes: CP048627_1_578

74. b-ketoacyl synthetase (C15:0) (rxn13669_c0), EC 2.3.1.179, 2.3.1.41
   15 H+ + 10 NADPH + 5 Malonyl-acyl-carrierprotein- + Fatty Acid (n-C5:0 ACP) => 5 H2O + 5 CO2 + 10 NADP + 5 ACP + pentadecanoyl-ACP (n-C15:0ACP)  (cytosol)
   Genes: CP048627_1_578

75. b-ketoacyl synthetase (Iso-C16:0) (rxn13671_c0), EC 2.3.1.179, 2.3.1.41
   15 H+ + 10 NADPH + 5 Malonyl-acyl-carrierprotein- + Iso-C6:0 ACP => 5 H2O + 5 CO2 + 10 NADP + 5 ACP + Iso-C16:0 ACP  (cytosol)
   Genes: CP048627_1_578

76. b-ketoacyl synthetase (C17:0) (rxn13673_c0), EC 2.3.1.179, 2.3.1.41
   18 H+ + 12 NADPH + 6 Malonyl-acyl-carrierprotein- + Fatty Acid (n-C5:0 ACP) => 6 H2O + 6 CO2 + 12 NADP + 6 ACP + heptadecanoyl-ACP (n-C17:0ACP)  (cytosol)
   Genes: CP048627_1_578

Genes: CP048627_1_1743, CP048627_1_1223, CP048627_1_1764, CP048627_1_573, CP048627_1_575, CP048627_1_572, CP048627_1_578